One subsystem of AGORA2 Lactobacillus iners LEAF 2062A h1, a genome-scale metabolic model of Lactobacillus iners LEAF 2062A h1, version 2.01: 3 reactions and 3 genes.
Reactions are grouped by the subsystem they have in other AGORA2 strains.

reaction | equation | compartment | EC | gene rule | PMID
adenylsuccinate lyase | N6-(1,2-Dicarboxyethyl)-AMP <-> AMP + Fumarate | cytoplasm | 4.3.2.2 | WP_006728889.1 or HMPREF9218_RS04755 or WP_006728889.1 or HMPREF9218_RS04755 | -
adenylosuccinate lyase | (S)-2-[5-Amino-1-(5-phospho-D-ribosyl)imidazole-4-carboxamido]succinate <-> 5-Amino-1-(5-Phospho-D-ribosyl)imidazole-4-carboxamide + Fumarate | cytoplasm | 4.3.2.2 | WP_006728889.1 or HMPREF9218_RS04755 or WP_006728889.1 or HMPREF9218_RS04755 | -
phosphoribosylaminoimidazole synthase | ATP + 2-(Formamido)-N1-(5-phospho-D-ribosyl)acetamidine -> ADP + 5-amino-1-(5-phospho-D-ribosyl)imidazole + 2 H+ + phosphate | cytoplasm | 6.3.3.1 | 879303.3.929_11.peg | -

Subsystem: Purine synthesis